A KEGG organism pathway
Organism: Mycobacterium tuberculosis 7199-99 (Prokaryotes > Bacteria > Actinomycetota > Mycobacterium)
The steps and any description are KEGG's general ones. This genome's genes are matched to them by orthology.
Only part of this genome's gene assignments is listed here.

Genes:
MT7199_0009: putative IRON-REGULATED PEPTIDYL-PROLYL CIS-TRANS ISOMERASE A PPIA (PPIase A) (ROTAMASE A) [K03767; EC 5.2.1.8]

This pathway is Viral life cycle - HIV-1 - Mycobacterium tuberculosis 7199-99.
KEGG pathway mtub03250
Class: Genetic Information Processing > Information processing in viruses
